Pathway: Fatty acid metabolism - Dermabacter hominis
KEGG pathway dhm01212
Organism: Dermabacter hominis (Prokaryotes > Bacteria > Actinomycetota > Dermabacter)
The steps and any description are KEGG's general ones. This genome's genes are matched to them by orthology.
Class: Pathway map

[Fatty acid biosynthesis, initiation (module M00082, partly present)]
1) Acetyl-CoA => Malonyl-CoA. Reaction R00742. No gene is listed for this step.
2) Malonyl-CoA => Malonyl-[acyl-carrier protein]. Malonyl-CoA + Acyl-carrier protein <=> CoA + Malonyl-[acyl-carrier protein] (R01626, EC 2.3.1.39). Catalysed by [acyl-carrier-protein] S-malonyltransferase: CYJ49_001010.
3) From the substrate of step 1: Acetyl-CoA => Acetyl-[acyl-carrier protein]. Reaction R01624. No gene is listed for this step.
4) Acetyl-[acyl-carrier protein] + Malonyl-[acyl-carrier protein] => Acetoacetyl-[acp]. Acetyl-[acyl-carrier protein] + Malonyl-[acyl-carrier protein] <=> Acetoacetyl-[acp] + CO2 + Acyl-carrier protein (R04355, EC 2.3.1.179). Catalysed by 3-oxoacyl-[acyl-carrier-protein] synthase II: CYJ49_001025.
* Alternative to steps 3-4: Acetyl-CoA + Malonyl-[acyl-carrier protein] => Acetoacetyl-[acp]. Acetyl-CoA + Malonyl-[acyl-carrier protein] <=> Acetoacetyl-[acp] + CoA + CO2 (R10707, EC 2.3.1.180). Catalysed by 3-oxoacyl-[acyl-carrier-protein] synthase III: CYJ49_001015.

[Further reactions]
* Acetoacetyl-[acp] => (3R)-3-Hydroxybutanoyl-[acyl-carrier protein]. (3R)-3-Hydroxybutanoyl-[acyl-carrier protein] + NADP+ <=> Acetoacetyl-[acp] + NADPH + H+ (R04533, EC 1.1.1.100). Catalysed by 3-oxoacyl-[acyl-carrier protein] reductase: fabG (CYJ49_000655).
* Butyryl-[acp] + Malonyl-[acyl-carrier protein] => 3-Oxohexanoyl-[acp]. Butyryl-[acp] + Malonyl-[acyl-carrier protein] <=> 3-Oxohexanoyl-[acp] + CO2 + Acyl-carrier protein (R04952, EC 2.3.1.179). Catalysed by 3-oxoacyl-[acyl-carrier-protein] synthase II: CYJ49_001025.
* 3-Oxohexanoyl-[acp] => (3R)-3-Hydroxyhexanoyl-[acyl-carrier protein]. (3R)-3-Hydroxyhexanoyl-[acyl-carrier protein] + NADP+ <=> 3-Oxohexanoyl-[acp] + NADPH + H+ (R04953, EC 1.1.1.100). Catalysed by 3-oxoacyl-[acyl-carrier protein] reductase: fabG.
* Hexanoyl-[acp] + Malonyl-[acyl-carrier protein] => 3-Oxooctanoyl-[acp]. Hexanoyl-[acp] + Malonyl-[acyl-carrier protein] <=> 3-Oxooctanoyl-[acp] + CO2 + Acyl-carrier protein (R04957, EC 2.3.1.179). Catalysed by 3-oxoacyl-[acyl-carrier-protein] synthase II: CYJ49_001025.
* 3-Oxooctanoyl-[acp] => (3R)-3-Hydroxyoctanoyl-[acyl-carrier protein]. (3R)-3-Hydroxyoctanoyl-[acyl-carrier protein] + NADP+ <=> 3-Oxooctanoyl-[acp] + NADPH + H+ (R04536, EC 1.1.1.100). Catalysed by 3-oxoacyl-[acyl-carrier protein] reductase: fabG.
* Octanoyl-[acp] + Malonyl-[acyl-carrier protein] => 3-Oxodecanoyl-[acp]. Octanoyl-[acp] + Malonyl-[acyl-carrier protein] <=> 3-Oxodecanoyl-[acp] + CO2 + Acyl-carrier protein (R04960, EC 2.3.1.179). Catalysed by 3-oxoacyl-[acyl-carrier-protein] synthase II: CYJ49_001025.
* 3-Oxodecanoyl-[acp] => (3R)-3-Hydroxydecanoyl-[acyl-carrier protein]. (3R)-3-Hydroxydecanoyl-[acyl-carrier protein] + NADP+ <=> 3-Oxodecanoyl-[acp] + NADPH (R04534, EC 1.1.1.100). Catalysed by 3-oxoacyl-[acyl-carrier protein] reductase: fabG.
* Decanoyl-[acp] + Malonyl-[acyl-carrier protein] => 3-Oxododecanoyl-[acp]. Decanoyl-[acp] + Malonyl-[acyl-carrier protein] <=> 3-Oxododecanoyl-[acp] + CO2 + Acyl-carrier protein (R04963, EC 2.3.1.179). Catalysed by 3-oxoacyl-[acyl-carrier-protein] synthase II: CYJ49_001025.
* 3-Oxododecanoyl-[acp] => (3R)-3-Hydroxydodecanoyl-[acyl-carrier protein]. (3R)-3-Hydroxydodecanoyl-[acyl-carrier protein] + NADP+ <=> 3-Oxododecanoyl-[acp] + NADPH + H+ (R04964, EC 1.1.1.100). Catalysed by 3-oxoacyl-[acyl-carrier protein] reductase: fabG.
* Dodecanoyl-[acyl-carrier protein] + Malonyl-[acyl-carrier protein] => 3-Oxotetradecanoyl-[acp]. Dodecanoyl-[acyl-carrier protein] + Malonyl-[acyl-carrier protein] <=> 3-Oxotetradecanoyl-[acp] + CO2 + Acyl-carrier protein (R04726, EC 2.3.1.179). Catalysed by 3-oxoacyl-[acyl-carrier-protein] synthase II: CYJ49_001025.
* 3-Oxotetradecanoyl-[acp] => (3R)-3-Hydroxytetradecanoyl-[acyl-carrier protein]. (3R)-3-Hydroxytetradecanoyl-[acyl-carrier protein] + NADP+ <=> 3-Oxotetradecanoyl-[acp] + NADPH + H+ (R04566, EC 1.1.1.100). Catalysed by 3-oxoacyl-[acyl-carrier protein] reductase: fabG.
* Tetradecanoyl-[acp] + Malonyl-[acyl-carrier protein] => 3-Oxohexadecanoyl-[acp]. Tetradecanoyl-[acp] + Malonyl-[acyl-carrier protein] <=> 3-Oxohexadecanoyl-[acp] + CO2 + Acyl-carrier protein (R04968, EC 2.3.1.179). Catalysed by 3-oxoacyl-[acyl-carrier-protein] synthase II: CYJ49_001025.
* 3-Oxohexadecanoyl-[acp] => (3R)-3-Hydroxypalmitoyl-[acyl-carrier protein]. (3R)-3-Hydroxypalmitoyl-[acyl-carrier protein] + NADP+ <=> 3-Oxohexadecanoyl-[acp] + NADPH + H+ (R04543, EC 1.1.1.100). Catalysed by 3-oxoacyl-[acyl-carrier protein] reductase: fabG.
* Hexadecanoic acid => Palmitoyl-CoA. ATP + Hexadecanoic acid + CoA <=> AMP + Palmitoyl-CoA + Diphosphate (R01280, EC 6.2.1.3). Catalysed by long-chain-fatty-acid---CoA ligase: CYJ49_000060, CYJ49_001960, CYJ49_007340.
* Hexadecanoyl-[acp] => 3-Oxostearoyl-[acp]. Hexadecanoyl-[acp] + Malonyl-[acyl-carrier protein] <=> 3-Oxostearoyl-[acp] + Acyl-carrier protein + CO2 (R07762, EC 2.3.1.179). Catalysed by 3-oxoacyl-[acyl-carrier-protein] synthase II: CYJ49_001025.
* 3-Oxostearoyl-[acp] => (3R)-3-Hydroxyoctadecanoyl-[acyl-carrier protein]. 3-Oxostearoyl-[acp] + NADPH + H+ <=> (3R)-3-Hydroxyoctadecanoyl-[acyl-carrier protein] + NADP+ (R07763, EC 1.1.1.100). Catalysed by 3-oxoacyl-[acyl-carrier protein] reductase: fabG.

[Modules complete in this genome]
* beta-Oxidation, acyl-CoA synthesis (M00086)
